Lplantarum.tcds.top4.gramPosN.cim8.manual (NoraBeier/cAAMsGEMs_of_SIHUMIx): Valine, leucine and isoleucine degradation
Organism: an organism or community that the file does not name
3 reactions.
The model file names no subsystems; reactions are grouped by the subsystem or pathway that their identifiers have in BiGG, VMH, KEGG or MetaCyc, so a group may be only a fragment of its pathway.

- 4-Methyl-2-oxopentanoate + CoA + NAD+ <=> CO2 + Isovaleryl-CoA + NADH in the cytosol. 2-oxoisovalerate dehydrogenase (acylating; 4-methyl-2-oxopentaoate) (EC 1.2.1.25), no gene assigned.
- 3-Methyl-2-oxobutanoate + CoA + NAD+ => CO2 + Isobutyryl-CoA + NADH in the cytosol. 2-oxoisovalerate dehydrogenase (acylating; 3-methyl-2-oxobutanoate) (EC 1.2.1.25), no gene assigned.
- (S)-3-Methyl-2-oxopentanoate + CoA + NAD+ => 2-Methylbutanoyl-CoA + CO2 + NADH in the cytosol. 2-oxoisovalerate dehydrogenase (acylating; 3-methyl-2-oxopentanoate) (EC 1.2.1.25), no gene assigned.